Path2Models BMID000000141741: Sulfur metabolism
Organism: Salmonella enterica subsp. enterica serovar Typhi str. CT18
14 reactions and 25 genes.
The model assigns no subsystems; reactions are grouped by the KEGG pathway of their KEGG reaction, so a group may be only a fragment of its pathway. Arrows are two-way because the pipeline did not curate directions.

reaction | equation | compartment | EC | gene rule | PMID
MNXR30965_i: O3-acetyl-L-serine:hydrogen-sulfide 2-amino-2-carboxyethyltransferase | acetate + L-cysteine zwitterion <-> O-acetyl-L-serine zwitterion + hydrogen sulfide | intracellular | 2.5.1.47, 2.5.1.49, 2.5.1.65, 4.2.99.8 | STY0501 or STY2666 or STY2677 or MetaCyc_GH9O_512_MONOMER or MetaCyc_GH9O_524_MONOMER | -
MNXR4808_i: acetyl-CoA:L-serine O-acetyltransferase | CoA + O-acetyl-L-serine zwitterion <-> acetyl-CoA(4-) + L-serine | intracellular | 2.3.1.30 | STY4096 or MetaCyc_GH9O_4585_MONOMER | -
MNXR32404_i: O4-succinyl-L-homoserine:hydrogen sulfide S-(3-amino-3-carboxypropyl)transferase | O-succinyl-L-homoserinate(1-) + hydrogen sulfide <-> homocysteine zwitterion + succinate(2-) | intracellular | 2.5.1.-, 2.5.1.48, 4.2.99.9 | STY3769 | -
MNXR32737_i: hydrogen-sulfide:NADP+ oxidoreductase | 3 H2O + 3 NADP(+) + hydrogen sulfide <-> 3 H(+) + 3 NADPH + HSO(3)(-) | intracellular | 1.8.1.2, 1.8.2.2 | STY3075 or STY3076 or MetaCyc_GH9O_3647_MONOMER or MetaCyc_GH9O_3648_MONOMER | -
MNXR4102_i: adenosine 3',5'-bisphosphate,sulfite:oxidized-thioredoxin oxidoreductase (3'-phosphoadenosine-5'-phosphosulfate -forming) | H(+) + thioredoxin disulfide + adenosine 3',5'-bisphosphate + HSO(3)(-) <-> thioredoxin + 3'-phosphoadenosine-5'-phosphosulfate | intracellular | 1.8.4.8 | STY3074 or MetaCyc_GH9O_3646_MONOMER or MetaCyc_GH9O_3647_MONOMER or MetaCyc_GH9O_3648_MONOMER | -
MNXR513_i: ATP:adenylylsulfate 3'-phosphotransferase | H(+) + 3'-phosphoadenosine-5'-phosphosulfate + ADP <-> adenosine 5'-phosphosulfate + ATP | intracellular | 2.7.1.25 | STY3058 or STY4762 or MetaCyc_GH9O_3639_MONOMER | -
MNXR4764_i: ATP:sulfate adenylyltransferase | H(+) + ATP + sulfate <-> diphosphate(3-) + adenosine 5'-phosphosulfate | intracellular | 2.7.7.4 | STY3059 or STY3060 or MetaCyc_GH9O_3640_MONOMER or MetaCyc_GH9O_3641_MONOMER | -
MNXR966_i: 3'-Phospho-5'-adenylyl sulfate 3'-phosphohydrolase | H2O + 3'-phosphoadenosine-5'-phosphosulfate <-> adenosine 5'-phosphosulfate + phosphate | intracellular | 3.1.3.7 | STY4762 or STY3058 | -
MNXR4859_i: ADP:sulfate adenylyltransferase | H(+) + sulfate + ADP <-> adenosine 5'-phosphosulfate + phosphate | intracellular | 2.7.7.5 | STY3059 or STY3060 | -
MNXR5457_i: Adenylylsulfate sulfohydrolase | H2O + adenosine 5'-phosphosulfate <-> 2 H(+) + AMP + sulfate | intracellular | 3.6.2.1 | STY3059 or STY3060 | -
MNXR56739_i: Hydrogen-sulfide:ferredoxin oxidoreductase | 8 H(+) + 3 reduced ferredoxin + HSO(3)(-) <-> 3 oxidized ferredoxin + 3 H2O + hydrogen sulfide | intracellular | 1.8.7.1 | STY3075 or STY3076 or MetaCyc_GH9O_3647_MONOMER or MetaCyc_GH9O_3648_MONOMER | -
MNXR56720_i: hydrogen-sulfide:acceptor oxidoreductase | 3 H2O + hydrogen sulfide + an oxidized electron acceptor <-> 6 H(+) + AH2 + HSO(3)(-) | intracellular | 1.8.99.1 | STY3075 or STY3076 or MetaCyc_GH9O_380_MONOMER or MetaCyc_GH9O_3647_MONOMER or MetaCyc_GH9O_3648_MONOMER | -
MNXR1326_i: thiosulfate:cyanide sulfurtranserase | H(+) + hydrogen cyanide + trioxidosulfanidosulfate(1-) <-> H(+) + isothiocyanic acid + HSO(3)(-) | intracellular | 2.8.1.1 | MetaCyc_GH9O_1569_MONOMER or MetaCyc_GH9O_4369_MONOMER | -
MNXR3051_i: Succinyl-CoA:L-homoserine O-succinyltransferase | CoA + O-succinyl-L-homoserinate(1-) <-> L-homoserine zwitterion + succinyl-CoA(5-) | intracellular | 2.3.1.46 | STY4400 | -